Glycine and Serine Metabolism in Escherichia coli str. K-12 substr. MG1655
Subsystem of iJO1366_curated (dandanvidi/catalytic-rates), a genome-scale metabolic model of Escherichia coli str. K-12 substr. MG1655. It holds 14 reactions and 15 genes.

reaction | equation | compartment | EC | gene rule | PMID
DSERDHr: D-serine dehydrogenase | NADP+ + D-Serine <=> 2-Aminomalonate semialdehyde + H+ + NADPH | cytoplasm | - | ydfG [b1539] | -
LSERDHr: L-serine dehydrogenase | NADP+ + L-Serine <=> 2-Aminomalonate semialdehyde + H+ + NADPH | cytoplasm | 1.1.1.298 | ydfG [b1539] | -
GLYCK2: glycerate kinase | ATP + (R)-Glycerate => D-Glycerate 2-phosphate + ADP + H+ | cytoplasm | 2.7.1.31 | garK [b3124] | -
MTRPOX: N-methyltryptophan oxidase | N-Methyltryptophan + H2O + O2 => Formaldehyde + Hydrogen peroxide + L-Tryptophan | cytoplasm | 1.5.3.2 | solA [b1059] | -
PGCD: phosphoglycerate dehydrogenase | 3-Phospho-D-glycerate + NAD+ => 3-Phosphohydroxypyruvate + H+ + NADH | cytoplasm | 1.1.1.95 | serA [b2913] | -
PSERT: phosphoserine transaminase | 3-Phosphohydroxypyruvate + L-Glutamate => 2-Oxoglutarate + O-Phospho-L-serine | cytoplasm | 2.6.1.52 | serC [b0907] | -
PSP_L: phosphoserine phosphatase (L-serine) | H2O + O-Phospho-L-serine => Phosphate + L-Serine | cytoplasm | 3.1.3.3 | serB [b4388] | -
GHMT2r: glycine hydroxymethyltransferase, reversible | L-Serine + 5,6,7,8-Tetrahydrofolate <=> Glycine + H2O + 5,10-Methylenetetrahydrofolate | cytoplasm | 2.1.2.1 | glyA [b2551] | -
GLYAT: glycine C-acetyltransferase | Acetyl-CoA + Glycine <=> L-2-Amino-3-oxobutanoate + CoA | cytoplasm | 2.3.1.29 | kbl [b3617] | -
SERD_L: L-serine deaminase | L-Serine => Ammonium + Pyruvate | cytoplasm | 4.3.1.17 | tdcG [b4471] or sdaA [b1814] or sdaB [b2797] or tnaA [b3708] | -
PSP_Lpp: phospho-L-serine phosphatase (periplasmic) | H2O + O-Phospho-L-serine => Phosphate + L-Serine | periplasm | 3.1.3.3 | aphA [b4055] | -
SARCOX: sarcosine oxidase | H2O + O2 + Sarcosine => Formaldehyde + Glycine + Hydrogen peroxide | cytoplasm | 1.5.3.1 | solA [b1059] | -
SERD_D: D-serine deaminase | D-Serine => Ammonium + Pyruvate | cytoplasm | 4.3.1.18 | dsdA [b2366] | -
THRD: L-threonine dehydrogenase | NAD+ + L-Threonine => L-2-Amino-3-oxobutanoate + H+ + NADH | cytoplasm | 1.1.1.103 | tdh [b3616] | -